A KEGG organism pathway
Organism: Brucella melitensis NI (Prokaryotes > Bacteria > Alphaproteobacteria > Brucella)
Genes are placed on KEGG's reference pathway by orthology. The organism may not use every step.

[Reaction sequence 1 (genes listed for only part of it)]
1) GTP => 2,5-Diamino-6-(5-phospho-D-ribosylamino)pyrimidin-4(3H)-one. GTP + 4 H2O <=> Formate + 2,5-Diamino-6-(5-phospho-D-ribosylamino)pyrimidin-4(3H)-one + 2 Orthophosphate (R00425, EC 3.5.4.25). Catalysed by 3,4-dihydroxy 2-butanone 4-phosphate synthase / GTP cyclohydrolase II: BMNI_I0442.
2) 2,5-Diamino-6-(5-phospho-D-ribosylamino)pyrimidin-4(3H)-one => 5-Amino-6-(5'-phosphoribosylamino)uracil. 2,5-Diamino-6-(5-phospho-D-ribosylamino)pyrimidin-4(3H)-one + H2O <=> 5-Amino-6-(5'-phosphoribosylamino)uracil + Ammonia (R03459, EC 3.5.4.26). Catalysed by diaminohydroxyphosphoribosylaminopyrimidine deaminase / 5-amino-6-(5-phosphoribosylamino)uracil reductase: BMNI_I0762.
3) 5-Amino-6-(5'-phosphoribosylamino)uracil => 5-Amino-6-(5'-phospho-D-ribitylamino)uracil. 5-Amino-6-(5'-phospho-D-ribitylamino)uracil + NADP+ <=> 5-Amino-6-(5'-phosphoribosylamino)uracil + NADPH + H+ (R03458, EC 1.1.1.193). Catalysed by diaminohydroxyphosphoribosylaminopyrimidine deaminase / 5-amino-6-(5-phosphoribosylamino)uracil reductase: BMNI_I0762.
4) 5-Amino-6-(5'-phospho-D-ribitylamino)uracil => 5-Amino-6-(1-D-ribitylamino)uracil. Reaction R07280. No gene is listed for this step.
5) New starting compound: D-Ribulose 5-phosphate => L-3,4-Dihydroxybutan-2-one 4-phosphate. D-Ribulose 5-phosphate <=> L-3,4-Dihydroxybutan-2-one 4-phosphate + Formate (R07281, EC 4.1.99.12). Catalysed by 3,4-dihydroxy 2-butanone 4-phosphate synthase / GTP cyclohydrolase II: BMNI_I0442.
6) 5-Amino-6-(1-D-ribitylamino)uracil + L-3,4-Dihydroxybutan-2-one 4-phosphate => 6,7-Dimethyl-8-(D-ribityl)lumazine. 5-Amino-6-(1-D-ribitylamino)uracil + L-3,4-Dihydroxybutan-2-one 4-phosphate <=> 6,7-Dimethyl-8-(D-ribityl)lumazine + 2 H2O + Orthophosphate (R04457, EC 2.5.1.78). Catalysed by 6,7-dimethyl-8-ribityllumazine synthase: BMNI_II0645, BMNI_I0764.
7) 6,7-Dimethyl-8-(D-ribityl)lumazine => Riboflavin. 2 6,7-Dimethyl-8-(D-ribityl)lumazine <=> Riboflavin + 5-Amino-6-(1-D-ribitylamino)uracil (R00066, EC 2.5.1.9). Catalysed by riboflavin synthase: BMNI_I0763.
8) Riboflavin => FMN. ATP + Riboflavin <=> ADP + FMN (R00549, EC 2.7.1.26). Catalysed by riboflavin kinase / FMN adenylyltransferase: BMNI_II0191.
9) FMN => FAD. ATP + FMN <=> Diphosphate + FAD (R00161, EC 2.7.7.2). Catalysed by riboflavin kinase / FMN adenylyltransferase: BMNI_II0191.

[Further reactions]
- Reduced FMN => Dimethylbenzimidazole. Reduced FMN + Oxygen <=> Dimethylbenzimidazole + D-Erythrose 4-phosphate + H2O (R09083, EC 1.13.11.79). Catalysed by 5,6-dimethylbenzimidazole synthase: BMNI_II0996.
- Dimethylallyl phosphate + Reduced FMN => Prenylated FMNH2. Dimethylallyl phosphate + Reduced FMN <=> Prenylated FMNH2 + Orthophosphate (R11225, EC 2.5.1.129). Catalysed by flavin prenyltransferase: BMNI_II0281.

This pathway is Riboflavin metabolism - Brucella melitensis NI.
KEGG pathway bmw00740
Class: Metabolism > Metabolism of cofactors and vitamins
